SRR9274874.asm1 (Gibbons-Lab/2021_microbiome_course_data): Reactions with no subsystem
Organism: an organism or community that the file does not name
44 reactions and 33 genes.

1. Aryl alcohol dehydrogenase
   NADH + Phenylacetaldehyde <=> NAD+ + Phenylethyl alcohol  (cytosol)
   Genes: k141_49_51

2. Phosphoadenylyl selenate reductase  thioredoxin
   3'-Phosphoadenylylselenate + Reduced thioredoxin => 2 H+ + Adenosine 3',5'-bisphosphate + Selenite + Oxidized thioredoxin  (cytosol)
   Genes: k141_291_14 or k141_385_75

3. Phosphomethylpyrimidine synthase
   5-amino-1-(5-phospho-D-ribosyl)imidazole + S-Adenosyl-L-methionine => 4-Amino-2-methyl-5-phosphomethylpyrimidine + Carbon monoxide + 5'-Deoxyadenosine + Formate + H+ + L-Methionine  (cytosol)
   Genes: k141_414_63

4. 4-amino-5-hydroxymethyl-2-methylpyrimidine 5-phosphotransferase (ATP)
   4-Amino-2-methyl-5-phosphomethylpyrimidine + ATP => 2-Methyl-4-amino-5-hydroxymethylpyrimidine diphosphate + ADP + H+  (cytosol)

5. Biomass reaction
   0.000223 10-Formyltetrahydrofolate + 0.513689 L-Alanine + 0.000223 S-Adenosyl-L-methionine + 0.295792 L-Arginine + 0.241055 L-Asparagine + 0.241055 L-Aspartate + 54.1248 ATP + 0.005205 Calcium + 0.005205 Chloride + 0.000576 CoA + 0.0001 Co2+ + 0.133508 CTP + 0.000709 Copper + 0.09158 L-Cysteine + 0.026166 DATP + 0.027017 DCTP + 0.027017 DGTP + 0.026166 DTTP + 0.000223 FAD + 0.006715 Fe2+ + 0.007808 Iron (Fe3+) + 0.26316 L-Glutamine + 0.26316 L-Glutamate + 0.612638 Glycine + 0.215096 GTP + 48.6015 H2O + 0.094738 L-Histidine + 0.290529 L-Isoleucine + 0.195193 Potassium + 0.450531 L-Leucine + 0.343161 L-Lysine + 0.153686 L-Methionine + 0.008675 Magnesium + 0.000223 5,10-Methylenetetrahydrofolate + 0.000691 Manganese + 0.0001 Menaquinol 8 + 0.001831 NAD+ + 0.000447 NADP+ + 0.185265 L-Phenylalanine + 0.221055 L-Proline + 0.000223 Pyridoxal 5'-phosphate + 0.000223 Riboflavin C17H20N4O6 + 0.215792 L-Serine + 0.004338 Sulfate + 0.000223 5,6,7,8-Tetrahydrofolate + 0.000223 Thiamine diphosphate + 0.253687 L-Threonine + 0.056843 L-Tryptophan + 0.137896 L-Tyrosine + 0.1 Undecaprenyl-diphospho-N-acetylmuramoyl-(N-acetylglucosamine)-L-ala-D-glu-meso-2,6-diaminopimeloyl-D-ala-D-ala + 0.144104 UTP + 0.423162 L-Valine + 0.000341 Zinc => 53.95 ADP + 53.95 H+ + 53.9457 Phosphate + 0.773903 Diphosphate  (cytosol)

6. Anthranilate synthase (NH3)
   Chorismate + Ammonia => Anthranilate + H2O + Pyruvate  (cytosol)
   Genes: k141_239_37 and k141_239_38

7. Pyruvate acetaldehydetransferase (decarboxylating)
   2 H+ + Pyruvate + Thiamine diphosphate => 2-(alpha-Hydroxyethyl)thiamine diphosphate + CO2  (cytosol)
   Genes: k141_197_30 and k141_220_58

8. 2-aceto-2-hydroxybutanoate synthase
   2-(alpha-Hydroxyethyl)thiamine diphosphate + 2-Oxobutanoate => (S)-2-Aceto-2-hydroxybutanoate + H+ + Thiamine diphosphate  (cytosol)
   Genes: k141_197_30 and k141_220_58

9. PDC
   2-(alpha-Hydroxyethyl)thiamine diphosphate <=> Acetaldehyde + Thiamine diphosphate  (cytosol)

10. Acetolactate synthase
   2-(alpha-Hydroxyethyl)thiamine diphosphate + Pyruvate => (S)-2-Acetolactate + H+ + Thiamine diphosphate  (cytosol)
   Genes: k141_197_30 and k141_220_58

11. L-alanine dehydrogenase
   2 H+ + NADH + Ammonia + Pyruvate => L-Alanine + H2O + NAD+  (cytosol)
   Genes: k141_347_42

12. L-aspartate oxidase (deaminating; oxaloacetate)
   L-Aspartate + H2O + O2 => Hydrogen peroxide + H+ + Ammonia + Oxaloacetate  (cytosol)
   Genes: k141_183_20

13. CTP synthase (NH3)
   ATP + Ammonia + UTP => ADP + CTP + H+ + Phosphate  (cytosol)
   Genes: k141_40_22

14. FGFT
   N2-Formyl-N1-(5-phospho-D-ribosyl)glycinamide + 2 H+ + 5,6,7,8-Tetrahydrofolate => N1-(5-Phospho-D-ribosyl)glycinamide + H2O + 5,10-Methenyltetrahydrofolate  (cytosol)
   Genes: k141_453_27 or k141_606_14

15. Flavodoxin reductase (NADPH), EC 1.19.1.1
   Flavodoxin (oxidized) - obsolete + H+ + NADPH => Flavodoxin (reduced) - obsolete + NADP+  (cytosol)
   Genes: k141_239_52 or k141_562_1

16. Aldose 1 epimerase
   D-Galactose <=> Alpha D galactose  (cytosol)
   Genes: k141_54_45

17. Galactokinase
   Alpha D galactose + ATP => ADP + Alpha-D-Galactose 1-phosphate + H+  (cytosol)
   Genes: k141_54_47

18. Glutamine synthetase
   ATP + L-Glutamate + Ammonia => ADP + L-Glutamine + Phosphate  (cytosol)
   Genes: k141_105_12 or k141_239_27

19. Glutamyl tRNA synthetase
   ATP + L-Glutamate + TRNA (Glu) => AMP + L-Glutamyl-tRNA(Glu) + Diphosphate  (cytosol)
   Genes: k141_408_48

20. Histidinol dehydrogenase
   L-Histidinol + NAD+ => 2 H+ + L-Histidinal + NADH  (cytosol)
   Genes: k141_28_27

21. Histidinal dehydrogenase
   H2O + L-Histidinal + NAD+ => H+ + L-Histidine + NADH  (cytosol)
   Genes: k141_28_27

22. Hydroxymethylbilane synthase
   H2O + 4 Porphobilinogen => 4 H+ + Hydroxymethylbilane + 4 Ammonia  (cytosol)

23. 2C-methyl-D-erythritol 2,4 cyclodiphosphate dehydratase (FRDX)
   2-C-methyl-D-erythritol 2,4-cyclodiphosphate + 2 Reduced ferredoxin + H+ => 2 Oxidized ferredoxin + 1-hydroxy-2-methyl-2-(E)-butenyl 4-diphosphate + H2O  (cytosol)
   Genes: k141_536_19

24. NADH peroxidase, EC 1.11.1.1
   Hydrogen peroxide + H+ + NADH => 2 H2O + NAD+  (cytosol)
   Genes: k141_204_16 or (k141_431_29 and k141_431_30)

25. NADH oxidase, EC 1.6.3.1, 1.6.3.3
   H+ + NADH + O2 => Hydrogen peroxide + NAD+  (cytosol)
   Genes: k141_204_16

26. Naphthoate synthase a
   H+ + O-Succinylbenzoyl-CoA => 1,4-Dihydroxy-2-naphthoyl-CoA + H2O  (cytosol)
   Genes: k141_206_30

27. Naphthoate synthase b
   1,4-Dihydroxy-2-naphthoyl-CoA + H2O => CoA + 1,4-Dihydroxy-2-naphthoate + H+  (cytosol)

28. Pyrodoxine-5-phosphate synthase a
   NAD+ + O-Phospho-4-hydroxy-L-threonine => 2-Amino-3-oxo-4-phosphonooxybutyrate + H+ + NADH  (cytosol)
   Genes: k141_325_27

29. Pyrodoxine-5-phosphate synthase b
   2-Amino-3-oxo-4-phosphonooxybutyrate + H+ => 3-Amino-2-oxopropyl phosphate + CO2  (cytosol)

30. Pyrodoxine-5-phosphate synthase c
   3-Amino-2-oxopropyl phosphate + 1-deoxy-D-xylulose 5-phosphate <=> 2 H2O + H+ + Pyridoxine 5'-phosphate + Phosphate  (cytosol)
   Genes: k141_199_62

31. Prenyl transferase
   Farnesyl diphosphate + 4 Isopentenyl diphosphate => All-trans-Heptaprenyl diphosphate + 4 Diphosphate  (cytosol)
   Genes: k141_50_18

32. Tryptophan synthase
   C'-(3-Indolyl)-glycerol 3-phosphate => Glyceraldehyde 3-phosphate + Indole  (cytosol)
   Genes: k141_239_36 and k141_239_42

33. Tryptophan synthase
   Indole + L-Serine <=> H2O + L-Tryptophan  (cytosol)
   Genes: k141_239_36 and k141_239_42

34. Aromatic amino acid aminotransferase phenylalanine
   Indolepyruvate + L-Phenylalanine <=> Phenylpyruvate + L-Tryptophan  (cytosol)
   Genes: k141_203_25

35. Aromatic amino acid aminotransferase phenylalanine
   4-Methyl-2-oxopentanoate + L-Phenylalanine <=> L-Leucine + Phenylpyruvate  (cytosol)
   Genes: k141_203_25

36. Aromatic amino acid aminotransferase tryptophan
   4-Methyl-2-oxopentanoate + L-Tryptophan <=> Indolepyruvate + L-Leucine  (cytosol)
   Genes: k141_203_25

37. Aromatic amino acid aminotransferase tryptophan
   (S)-3-Methyl-2-oxopentanoate + L-Tryptophan <=> L-Isoleucine + Indolepyruvate  (cytosol)
   Genes: k141_203_25

38. Aromatic amino acid aminotransferase phenylalanine
   (S)-3-Methyl-2-oxopentanoate + L-Phenylalanine <=> L-Isoleucine + Phenylpyruvate  (cytosol)
   Genes: k141_203_25

39. Aromatic amino acid aminotransferase tyrosine
   (S)-3-Methyl-2-oxopentanoate + L-Tyrosine <=> 3-(4-Hydroxyphenyl)pyruvate + L-Isoleucine  (cytosol)
   Genes: k141_203_25

40. Aromatic amino acid aminotransferase tyrosine
   4-Methyl-2-oxopentanoate + L-Tyrosine <=> 3-(4-Hydroxyphenyl)pyruvate + L-Leucine  (cytosol)
   Genes: k141_203_25

41. Aromatic amino acid aminotransferase tyrosine
   Phenylpyruvate + L-Tyrosine <=> 3-(4-Hydroxyphenyl)pyruvate + L-Phenylalanine  (cytosol)
   Genes: k141_203_25

42. Aromatic amino acid aminotransferase tyrosine
   Indolepyruvate + L-Tyrosine <=> 3-(4-Hydroxyphenyl)pyruvate + L-Tryptophan  (cytosol)
   Genes: k141_203_25

43. Glycine oxidoreductase (NADH)
   Glyoxylate + 2 H+ + NADH + Ammonia => Glycine + H2O + NAD+  (cytosol)
   Genes: k141_347_42

44. Glycine oxidase
   Glycine + H2O + O2 => Glyoxylate + Hydrogen peroxide + H+ + Ammonia  (cytosol)
   Genes: k141_414_62

Genes: k141_49_51, k141_197_30, k141_220_58, k141_291_14, k141_385_75, k141_414_63, k141_347_42, k141_239_37, k141_239_38, k141_183_20, k141_40_22, k141_453_27, k141_606_14, k141_239_52, k141_562_1, k141_54_47, k141_54_45, k141_105_12, k141_239_27, k141_408_48, k141_414_62, k141_28_27, k141_536_19, k141_204_16, k141_431_29, k141_431_30, k141_206_30, k141_325_27, k141_199_62, k141_50_18, k141_239_36, k141_239_42, k141_203_25